Pseudomonas_aeruginosa_M1608_SEED_model (liaochen1988/Source_code_for_Pseudomonas_Metabolomics_Paper): Zeatin biosynthesis
Organism: Pseudomonas aeruginosa
3 reactions and 2 genes.
The model file names no subsystems; reactions are grouped by the subsystem or pathway that their identifiers have in BiGG, VMH, KEGG or MetaCyc, so a group may be only a fragment of its pathway.

- UDP-xylose + Zeatin <-> UDP + O-beta-D-Xyloxylzeatin in the cytosol_0. UDP-D-xylose:zeatin O-beta-D-xylosyltransferase (EC 2.4.2.40), encoded by fig|287.6622.peg.3956.
- ATP + DMAPP <-> PPi + H+ + Isopentenyl-ATP in the cytosol_0. 2-Isopentenyl-diphosphate:ATP delta2-isopentenyltransferase (EC 2.5.1.-, 2.5.1.112), encoded by fig|287.6622.peg.5236.
- ADP + DMAPP <-> PPi + H+ + Isopentenyl-ADP in the cytosol_0. 2-Isopentenyl-diphosphate:ADP delta2-isopentenyltransferase (EC 2.5.1.-, 2.5.1.112), encoded by fig|287.6622.peg.5236.